Propanoate metabolism in Rhodococcus erythropolis CCM2595
Subsystem of KBase model GCF_000454045.1, a genome-scale metabolic model of Rhodococcus erythropolis CCM2595. It holds 9 reactions and 10 genes.
The model file names no subsystems; reactions are grouped by the subsystem or pathway that their identifiers have in BiGG, VMH, KEGG or MetaCyc, so a group may be only a fragment of its pathway.

1. 2-Methyl-3-oxopropanoate:NAD+ oxidoreductase (CoA-propanoylating), EC 1.2.1.27
   NAD + CoA + 3-Oxo-2-methylpropanoate ⇌ NADH + CO2 + Propionyl-CoA  (cytosol)
   Genes: O5Y_RS09600 or O5Y_RS18245
   KEGG R00922

2. propanoyl-CoA:oxaloacetate C-propanoyltransferase (thioester-hydrolysing, 1-carboxyethyl-forming), EC 2.3.3.5, 4.1.3.31
   H2O + Oxaloacetate + Propionyl-CoA → CoA + H+ + 2-Methylcitrate  (cytosol)
   Genes: O5Y_RS23685
   KEGG R00931

3. 2-Hydroxybutane-1,2,3-tricarboxylate hydro-lyase, EC 4.2.1.79
   2-Methylcitrate ⇌ H2O + cis-2-Methylaconitate  (cytosol)
   Genes: O5Y_RS23695
   KEGG R04424

4. propanoyl-CoA:phosphate propanoyltransferase, EC 2.3.1.-, 2.3.1.222, 2.3.1.8
   Phosphate + Propionyl-CoA ⇌ CoA + Propionyl phosphate  (cytosol)
   Genes: O5Y_RS06905
   KEGG R00921

5. ATP:propanoate phosphotransferase, EC 2.7.2.1, 2.7.2.15
   ATP + Propionate ⇌ ADP + Propionyl phosphate  (cytosol)
   Genes: O5Y_RS06910
   KEGG R01353

6. Propanoate:CoA ligase (ADP-forming), EC 6.2.1.13
   ATP + CoA + Propionate ⇌ ADP + Phosphate + Propionyl-CoA  (cytosol)
   Genes: O5Y_RS21380 and O5Y_RS02380 and O5Y_RS27265
   KEGG R00920

7. (2S,3R)-3-hydroxybutane-1,2,3-tricarboxylate pyruvate-lyase (succinate-forming), EC 4.1.3.30
   Methylisocitrate ⇌ Pyruvate + Succinate  (cytosol)
   Genes: O5Y_RS23690
   KEGG R00409

8. ATP:propanoate adenylyltransferase, EC 6.2.1.1, 6.2.1.17
   PPi + Propionyladenylate → ATP + Propionate  (cytosol)
   Genes: O5Y_RS21380 and O5Y_RS02380 and O5Y_RS27265
   KEGG R01354

9. Propionyladenylate:CoA propionyltransferase, EC 6.2.1.1, 6.2.1.17
   CoA + Propionyladenylate → AMP + H+ + Propionyl-CoA  (cytosol)
   Genes: O5Y_RS21380 and O5Y_RS02380 and O5Y_RS27265
   KEGG R00926